v4.1.2 (Halion1/dFBA-Y.lipo): genome-scale metabolic model of Yarrowia lipolytica
File yalinewpathways trial 2.xml in the GitHub repository Halion1/dFBA-Y.lipo.

The model has 1960 reactions, 1700 metabolites and 850 genes. Metabolites by compartment: cytoplasm 588, mitochondrion 289, extracellular 167, peroxisome 126, endoplasmic reticulum membrane 103, endoplasmic reticulum 89, lipid particle 85, Golgi 71, cell envelope 49, nucleus 46, mitochondrial membrane 36, vacuole 18, vacuolar membrane 17, Golgi membrane 16.

Subsystems (reactions, genes):
- Reactions with no subsystem: 692, 183
- Biosynthesis of secondary metabolites: 401, 246
- Biosynthesis of antibiotics: 279, 200
- Exchange and demand reactions: 160, 0
- Biosynthesis of amino acids: 138, 97
- Fatty acid metabolism: 106, 33
- Carbon metabolism: 102, 98
- Purine metabolism: 85, 52
- Peroxisome: 83, 24
- Fatty acid degradation: 81, 25
- Sphingolipid metabolism: 80, 10
- Biosynthesis of unsaturated fatty acids: 79, 17
- Pyrimidine metabolism: 77, 29
- Gluconeogenesis: 68, 49
- Glycolysis: 68, 49
- Valine, leucine and isoleucine degradation: 55, 26
- 2-Oxocarboxylic acid metabolism: 54, 30
- Cysteine and methionine metabolism: 52, 35
- Inositol phosphate metabolism: 51, 18
- Pyruvate metabolism: 50, 47
- Glycerophospholipid metabolism: 46, 30
- Glycine, serine and threonine metabolism: 42, 33
- Fatty acid elongation: 42, 7
- Terpenoid backbone biosynthesis: 36, 15
- Aminoacyl-tRNA biosynthesis: 36, 35
- Phenylalanine, tyrosine and tryptophan biosynthesis: 35, 20
- Glyoxylate and dicarboxylate metabolism: 35, 41
- Arginine and proline metabolism: 33, 19
- Tyrosine metabolism: 33, 18
- Citrate cycle (TCA cycle): 33, 31
- Fatty acid biosynthesis: 32, 15
- Glycerolipid metabolism: 31, 29
- Alanine, aspartate and glutamate metabolism: 30, 21
- Nicotinate and nicotinamide metabolism: 30, 20
- One carbon pool by folate: 29, 17
- Pantothenate and CoA biosynthesis: 25, 17
- Tryptophan metabolism: 25, 24
- Phosphatidylinositol signaling system: 25, 8
- Steroid biosynthesis: 25, 19
- Propanoate metabolism: 23, 28
- Amino sugar and nucleotide sugar metabolism: 23, 26
- Glutathione metabolism: 23, 21
- Valine, leucine and isoleucine biosynthesis: 22, 11
- Arginine biosynthesis: 22, 15
- Pentose phosphate pathway: 21, 20
- Histidine metabolism: 20, 11
- Starch and sucrose metabolism: 19, 26
- Phenylalanine metabolism: 19, 12
- beta-Alanine metabolism: 19, 11
- Fructose and mannose metabolism: 19, 15
- Lysine degradation: 18, 18
- Sulfur metabolism: 16, 35
- Lysine biosynthesis: 16, 13
- Oxidative phosphorylation: 16, 64
- Autophagy - yeast: 15, 6
- Pentose and glucuronate interconversions: 15, 23
- Porphyrin and chlorophyll metabolism: 14, 13
- Thiamine metabolism: 13, 7
- Galactose metabolism: 13, 10
- Model specific: 12, 0
- Riboflavin metabolism: 12, 9
- Folate biosynthesis: 12, 8
- Alkane metabolism: 12, 13
- Selenocompound metabolism: 11, 11
- Biotin metabolism: 11, 12
- Ubiquinone and other terpenoid-quinone biosynthesis: 10, 11
- ABC transporters: 10, 2
- Butanoate metabolism: 9, 8
- Vitamin B6 metabolism: 8, 4
- Glycosylphosphatidylinositol (GPI)-anchor biosynthesis: 7, 9
- Transport, ER membrane to vacuolar membrane: 7, 0
- Transport, ER membrane to cell envelope: 7, 0
- Transport, extracellular: 7, 2
- MAPK signaling pathway - yeast: 6, 15
- Synthesis and degradation of ketone bodies: 6, 5
- Transport, ER membrane to lipid particle: 6, 0
- Longevity regulating pathway - multiple species: 5, 7
- Meiosis - yeast: 5, 4
- Transport, ER membrane to Golgi membrane: 5, 0
- Nitrogen metabolism: 4, 4
- Transport, ER membrane to mitochondrial membrane: 4, 0
- C5-Branched dibasic acid metabolism: 3, 3
- Monobactam biosynthesis: 3, 3
- N-Glycan biosynthesis: 3, 3
- RNA degradation: 3, 2
- Taurine and hypotaurine metabolism: 3, 3
- Sesquiterpenoid and triterpenoid biosynthesis: 3, 2
- Transport, ER membrane: 3, 0
- Transport, lipid particle: 3, 0
- Atrazine degradation: 2, 3
- Other types of O-glycan biosynthesis: 2, 7
- Various types of N-glycan biosynthesis: 2, 5
- Phosphonate and phosphinate metabolism: 2, 2
- Carbapenem biosynthesis: 2, 2
- Phagosome: 2, 13
- AGE-RAGE signaling pathway in diabetic complications: 2, 1
- Transport, envelope: 2, 0
- Transport, nucleus: 2, 0
- Transport, mitochondrial membrane: 2, 0
- Transport, peroxisome: 2, 3
- Cell cycle - yeast: 1, 1
- Mannose type O-glycan biosynthesis: 1, 3
- Sulfur relay system: 1, 2
- Transport, vacuolar membrane: 1, 0
- Transport, ER membrane to nucleus: 1, 0
- Transport, mitochondrion: 1, 0

Biomass reaction Biomass production: 0.0757 AMP + 86.7881 ATP + 0.4068 chitin + 0.0578 CMP + 0.0383 dAMP + 0.0377 dCMP + 0.0377 dGMP + 0.0383 dTMP + 0.093 GMP + 0.0032 trehalose + 0.0623 UMP + 0.4415 (1-3)-beta-D-glucan + 0.1104 mannan + protein + lipids => 86.7881 ADP + 86.7881 phosphate + biomass